EMBL GEMs Turicibacter sanguinis PC909: Glycolysis / Gluconeogenesis
Organism: Turicibacter sanguinis PC909
17 reactions and 28 genes.
The model file names no subsystems; reactions are grouped by the subsystem or pathway that their identifiers have in BiGG, VMH, KEGG or MetaCyc, so a group may be only a fragment of its pathway.

1. Enolase (ENO), EC 4.2.1.11
   D-Glycerate 2-phosphate <=> H2O + Phosphoenolpyruvate  (cytosol)
   Genes: eno [WP_006785196_1]

2. Pyruvate kinase (PYK), EC 2.7.1.40
   ADP + H+ + Phosphoenolpyruvate => ATP + Pyruvate  (cytosol)
   Genes: WP_006785154.1

3. L-lactate dehydrogenase (LDH_L), EC 1.1.1.27
   L-Lactate + NAD+ <=> H+ + NADH + Pyruvate  (cytosol)
   Genes: HLK68_RS07495 [WP_006783744_1] or WP_006784166.1

4. Pyruvate-ferredoxin oxidoreductase (POR_syn), EC 1.2.7.1, 1.2.7.11
   CoA + Pyruvate + 2 Oxidized ferredoxin => Acetyl-CoA + CO2 + H+ + 2 Reduced ferredoxin  (cytosol)

5. Phosphoglycerate mutase (PGM), EC 5.4.2.12
   D-Glycerate 2-phosphate <=> 3-Phospho-D-glycerate  (cytosol)
   Genes: gpmA [WP_006783907_1] or HLK68_RS07630 [WP_006784177_1] or HLK68_RS07200 [WP_006784819_1] or gpmI [WP_006785195_1]

6. Phosphoglycerate kinase (PGK), EC 2.7.2.3
   3-Phospho-D-glycerate + ATP <=> 3-Phospho-D-glyceroyl phosphate + ADP  (cytosol)
   Genes: HLK68_RS05800 [WP_006784483_1]

7. Glyceraldehyde-3-phosphate dehydrogenase (GAPD), EC 1.2.1.59
   Glyceraldehyde 3-phosphate + NAD+ + Phosphate <=> 3-Phospho-D-glyceroyl phosphate + H+ + NADH  (cytosol)
   Genes: gap [WP_006784481_1]

8. Fructose-bisphosphate aldolase (FBA), EC 4.1.2.13
   D-Fructose 1,6-bisphosphate <=> Dihydroxyacetone phosphate + Glyceraldehyde 3-phosphate  (cytosol)
   Genes: fba [WP_006784809_1]

9. Triose-phosphate isomerase (TPI), EC 5.3.1.1
   Dihydroxyacetone phosphate <=> Glyceraldehyde 3-phosphate  (cytosol)
   Genes: tpiA [WP_006783424_1] or tpiA [WP_006784484_1]

10. Fructose-bisphosphatase (FBP), EC 3.1.3.11
   D-Fructose 1,6-bisphosphate + H2O => D-Fructose 6-phosphate + Phosphate  (cytosol)
   Genes: glpX [WP_006784399_1] or HLK68_RS03600 [WP_006785061_1]

11. Phosphofructokinase (PFK), EC 2.7.1.11
   ATP + D-Fructose 6-phosphate => ADP + D-Fructose 1,6-bisphosphate + H+  (cytosol)
   Genes: pfkA [WP_006785153_1]

12. Glucose-6-phosphate isomerase (PGI), EC 5.3.1.9
   D-Glucose 6-phosphate <=> D-Fructose 6-phosphate  (cytosol)
   Genes: HLK68_RS01280 [WP_006784149_1]

13. Glucose-6-phosphate phosphatase (G6PP), EC 3.1.3.9
   D-Glucose 6-phosphate + H2O => D-Glucose + Phosphate  (cytosol)
   Genes: HLK68_RS02380 [WP_006783283_1] or HLK68_RS05780 [WP_006784479_1]

14. Hexokinase (D-glucose:ATP) (HEX1), EC 2.7.1.2
   ATP + D-Glucose => ADP + D-Glucose 6-phosphate + H+  (cytosol)
   Genes: HLK68_RS02565 [WP_006783989_1] or HLK68_RS07320 [WP_006784844_1] or HLK68_RS00840 [WP_006785488_1] or HLK68_RS10535 [WP_006785804_1]

15. Glycogen phosphorylase (GLCP)
   Glycogen + Phosphate => D-Glucose 1-phosphate  (cytosol)
   Genes: HLK68_RS08905 [WP_006784323_1]

16. Glucose-1-phosphate adenylyltransferase (GLGC), EC 2.7.7.27
   ATP + D-Glucose 1-phosphate + H+ => ADPglucose + Diphosphate  (cytosol)
   Genes: WP_006783470.1 or WP_006784325.1 or HLK68_RS09360 [WP_006785699_1]

17. Glycogen synthase (ADPGlc) (GLCS1), EC 2.4.1.21
   ADPglucose => ADP + Glycogen + H+  (cytosol)
   Genes: WP_006784324.1 or HLK68_RS09365 [WP_006785700_1]

Genes: eno, fba, glpX, HLK68_RS03600, HLK68_RS02380, HLK68_RS05780, gap, HLK68_RS08905, WP_006784324.1, HLK68_RS09365, WP_006783470.1, WP_006784325.1, HLK68_RS09360, HLK68_RS02565, HLK68_RS07320, HLK68_RS00840, HLK68_RS10535, HLK68_RS07495, WP_006784166.1, pfkA, HLK68_RS01280, HLK68_RS05800, gpmA, HLK68_RS07630, HLK68_RS07200, gpmI, WP_006785154.1, tpiA